Galactose metabolism in Isoptericola variabilis 225
Subsystem of EMBL GEMs Isoptericola variabilis 225, a genome-scale metabolic model of Isoptericola variabilis 225. It holds 4 reactions and 1 gene.
The model file names no subsystems; reactions are grouped by the subsystem or pathway that their identifiers have in BiGG, VMH, KEGG or MetaCyc, so a group may be only a fragment of its pathway.

- Alpha-D-Galactose 1-phosphate + H+ + UTP <-> Diphosphate + UDPgalactose in the cytosol. Galactose 1 phosphate uridylyltransferase (EC 2.7.7.64), no gene assigned.
- H2O + Raffinose -> D-Galactose + Sucrose in the cytosol. Raffinose galactohydrolase (EC 3.2.1.22), encoded by WP_013839527.1.
- H2O + Tryptophanyl-beta-D-glucuronide -> D-Glucuronate + H+ + L-Tryptophan in the cytosol. Beta-glucuronidase (tryptophanyl), no gene assigned.
- L-Tryptophan + UDP-D-glucuronate <-> UDP + Tryptophanyl-beta-D-glucuronide in the cytosol. Glucuronosyltransferase (tryptophanyl), no gene assigned.